One subsystem of blankName (SysBioChalmers/Yarrowia_Multifactor), a genome-scale metabolic model of Yarrowia lipolytica CLIB122: 17 reactions and 11 genes.

- ATP + 5-oxoproline + 2 H2O + 0.265682 prot_Q6CF74 -> ADP + phosphate + L-glutamate in the cytoplasm. 5-oxo-L-proline amidohydrolase (ATP-hydrolysing), encoded by YALI0B09647g.
- ATP + L-cysteine + L-glutamate + 0.00195886 prot_Q6C433 -> H+_p+1 + ADP + phosphate + L-gamma-glutamyl-L-cysteine in the cytoplasm. gamma-glutamylcysteine synthetase, encoded by YALI0E30129g.
- H+_p+1 + NADPH + glutathione disulfide + 7.18841 prot_Q6CES4 -> NADP(+) + 2 glutathione in the cytoplasm. glutathione oxidoreductase, encoded by YALI0B13398g.
- L-alanine + glutathione + 1.6162 prot_Q6CC93 -> L-cysteinylglycine + L-gamma-glutamyl-L-alanine in the cytoplasm. g-glutamyltransferase, encoded by YALI0C11363g.
- L-glutamate + L-cysteinylglycine + 0.286032 prot_Q6C2F2 -> H2O + glutathione in the cytoplasm. glutathione gamma-glutamylaminopeptidase (reversible), encoded by YALI0F08415g.
- hydrogen peroxide + 2 glutathione + 1.49239 prot_Q6CCY8 -> 2 H2O + glutathione disulfide in the cytoplasm. glutathione peridoxase, encoded by YALI0C05467g.
- H+_p+1 + NADPH + glutathione disulfide + 0.015834 prot_Q6C5H4 + 0.00352685 prot_Q6CCY8 -> NADP(+) + 2 glutathione in the cytoplasm. glutathione oxidoreductase, encoded by YALI0C05467g and YALI0E18029g.
- hydrogen peroxide + 2 glutathione + 5.4168 prot_Q6C7A8 -> 2 H2O + glutathione disulfide in the cytoplasm. glutathione peridoxase, encoded by YALI0E02310g.
- 2 H2O + glutathione disulfide + 0.541926 prot_Q6CCY8 -> hydrogen peroxide + 2 glutathione in the cytoplasm. glutathione peridoxase (reversible), encoded by YALI0C05467g.
- H2O + glutathione + 1.02046 prot_Q6C2F2 -> L-glutamate + L-cysteinylglycine in the cytoplasm. glutathione gamma-glutamylaminopeptidase, encoded by YALI0F08415g.
- L-glutamate + L-cysteinylglycine + 0.255723 prot_Q6CBP5 -> H2O + glutathione in the cytoplasm. glutathione gamma-glutamylaminopeptidase (reversible), encoded by YALI0C16753g.
- H2O + glutathione + 0.521926 prot_Q6CBP5 -> L-glutamate + L-cysteinylglycine in the cytoplasm. glutathione gamma-glutamylaminopeptidase, encoded by YALI0C16753g.
- 2 H2O + glutathione disulfide + 0.840358 prot_Q6C7A8 -> hydrogen peroxide + 2 glutathione in the cytoplasm. glutathione peridoxase (reversible), encoded by YALI0E02310g.
- ATP + L-glycine + L-gamma-glutamyl-L-cysteine + 0.276465 prot_Q6CBL1 -> H+_p+1 + ADP + phosphate + glutathione in the cytoplasm. glutathione synthetase, encoded by YALI0C17831g.
- NADPH [mitochondrion] + H+_p+1 [mitochondrion] + glutathione disulfide [mitochondrion] + 0.00522068 prot_Q6C0W3 [cytoplasm] + 0.015834 prot_Q6C5H4 [cytoplasm] -> NADP(+) [mitochondrion] + 2 glutathione [mitochondrion]. glutathione oxidoreductase, encoded by YALI0E18029g and YALI0F21219g.
- hydrogen peroxide [mitochondrion] + 2 glutathione [mitochondrion] + 1.15137 prot_Q6C0W3 [cytoplasm] -> 2 H2O [mitochondrion] + glutathione disulfide [mitochondrion]. glutathione peroxidase, mitochondria, encoded by YALI0F21219g.
- 2 H2O [mitochondrion] + glutathione disulfide [mitochondrion] + 0.381613 prot_Q6C0W3 [cytoplasm] -> hydrogen peroxide [mitochondrion] + 2 glutathione [mitochondrion]. glutathione peroxidase, mitochondria (reversible), encoded by YALI0F21219g.

Genes: YALI0C11363g, YALI0E30129g, YALI0B13398g, YALI0C05467g, YALI0E18029g, YALI0F21219g, YALI0E02310g, YALI0C17831g, YALI0B09647g, YALI0F08415g, YALI0C16753g

Subsystem: Glutathione metabolism